One subsystem of KBase model GCF_000007825.1, a genome-scale metabolic model of Bacillus cereus ATCC 14579: 26 reactions and 31 genes.
The model file names no subsystems; reactions are grouped by the subsystem or pathway that their identifiers have in BiGG, VMH, KEGG or MetaCyc, so a group may be only a fragment of its pathway.

1. acetyl-CoA:L-serine O-acetyltransferase, EC 2.3.1.30
   Acetyl-CoA + L-Serine => CoA + O-Acetyl-L-serine  (cytosol)
   Genes: BC0109

2. O3-acetyl-L-serine:hydrogen-sulfide 2-amino-2-carboxyethyltransferase, EC 2.5.1.47, 2.5.1.65
   H2S + O-Acetyl-L-serine => Acetate + L-Cysteine  (cytosol)
   Genes: BC0075 and BC1763

3. O-Acetyl-L-homoserine succinate-lyase (adding cysteine), EC 2.5.1.48
   L-Cysteine + O-Acetyl-L-homoserine <=> Acetate + H+ + Cystathionine  (cytosol)
   Genes: BC4253

4. L-Cysteine hydrogen-sulfide-lyase (deaminating; pyruvate-forming), EC 4.1.99.1, 4.4.1.1, 4.4.1.28
   H2O + L-Cysteine => NH3 + Pyruvate + H+ + H2S  (cytosol)
   Genes: BC4366 or (BC4906 and BC4254)

5. O4-succinyl-L-homoserine:hydrogen sulfide S-(3-amino-3-carboxypropyl)transferase, EC 2.5.1.-, 2.5.1.48
   H2S + O-Succinyl-L-homoserine => Succinate + Homocysteine  (cytosol)
   Genes: BC5406

6. 5-Methyltetrahydropteroyltri-L-glutamate:L-homocysteine S-methyltransferase, EC 2.1.1.14
   Homocysteine + 5-Methyltetrahydropteroyltri-L-glutamate <=> L-Methionine + Tetrahydropteroyltri-L-glutamate  (cytosol)
   Genes: BC4003

7. ATP:L-methionine S-adenosyltransferase, EC 2.5.1.6
   H2O + ATP + L-Methionine => Phosphate + PPi + S-Adenosyl-L-methionine + H+  (cytosol)
   Genes: BC4761

8. S-Adenosyl-L-methionine:DNA (cytosine-5-)-methyltransferase, EC 2.1.1.37
   S-Adenosyl-L-methionine + DNA cytosine => S-Adenosyl-homocysteine + H+ + DNA 5-methylcytosine  (cytosol)
   Genes: BC4369

9. S-Adenosyl-L-homocysteine homocysteinylribohydrolase, EC 3.2.2.9
   H2O + S-Adenosyl-homocysteine <=> Adenine + S-Ribosylhomocysteine  (cytosol)
   Genes: BC2503 and BC4368

10. Methylthioadenosine methylthioribohydrolase, EC 3.2.2.16, 3.2.2.9
   H2O + 5-Methylthioadenosine <=> Adenine + 5-Methylthio-D-ribose  (cytosol)
   Genes: BC2503 and BC4368

11. ATP:S5-methyl-5-thio-D-ribose 1-phosphotransferase, EC 2.7.1.100
   ATP + 5-Methylthio-D-ribose <=> ADP + H+ + methylthioribose-1-phosphate  (cytosol)
   Genes: BC0378 and BC4033

12. 5-Methylthio-5-deoxy-D-ribose-1-phosphate ketol-isomerase, EC 5.3.1.23
   methylthioribose-1-phosphate <=> methylthioribulose-1-phosphate  (cytosol)
   Genes: BC0379 and BC4032

13. S-Methyl-5-thio-D-ribulose-1-phosphate hydro-lyase, EC 4.2.1.109
   methylthioribulose-1-phosphate => H2O + 2,3-diketo5-methylthio-1-phosphopentane  (cytosol)
   Genes: BC4038

14. 2,3-diketo-5-methylthiopentyl-1-phosphate keto---enol-isomerase, EC 3.1.3.77, 5.3.2.5
   2,3-diketo5-methylthio-1-phosphopentane <=> 2-Hydroxy-3-keto-5-methylthiopentenyl-1-phosphate  (cytosol)
   Genes: BC4036

15. 2-hydroxy-5-(methylthio)-3-oxopent-1-enyl phosphate phosphohydrolase, EC 3.1.3.77, 3.1.3.87
   H2O + 2-Hydroxy-3-keto-5-methylthiopentenyl-1-phosphate => Phosphate + 1,2-dihydroxy-3-keto-5-methylthiopentene  (cytosol)
   Genes: BC4037

16. 1,2-dihydroxy-5-(methylthio)pent-1-en-3-one:oxygen oxidoreductase (formate-forming), EC 1.13.11.54
   O2 + 1,2-dihydroxy-3-keto-5-methylthiopentene => Formate + 2 H+ + 4-methylthio 2-oxobutyrate  (cytosol)
   Genes: BC4039

17. 2-keto-4-methylthiobutyrate transamination, EC 2.6.1.5, 2.6.1.57
   L-Glutamate + 4-methylthio 2-oxobutyrate <=> 2-Oxoglutarate + L-Methionine  (cytosol)
   Genes: BC4035

18. L-methionine:oxidized-thioredoxin S-oxidoreductase, EC 1.8.4.13, 1.8.4.14
   H2O + L-Methionine + trdox <=> L-Methionine S-oxide + trdrd  (cytosol)
   Genes: BC1774 and BC5436

19. O-acetyl-L-homoserine acetate-lyase (L-homocysteine forming)
   H2S2O3 + O-Acetyl-L-homoserine + trdrd => Acetate + H+ + Sulfite + Homocysteine + trdox  (cytosol)
   Genes: BC5406 and BC4253

20. 5-Methyltetrahydrofolate:L-homocysteine S-methyltransferase, EC 2.1.1.13
   Homocysteine + 5-Methyltetrahydrofolate <=> L-Methionine + Tetrahydrofolate  (cytosol)
   Genes: BC4250

21. S-adenosyl-L-methionine carboxy-lyase [(5-deoxy-5-adenosyl)(3-aminopropyl)methylsulfonium-forming], EC 4.1.1.50
   S-Adenosyl-L-methionine + H+ => CO2 + S-Adenosylmethioninamine  (cytosol)
   Genes: BC5214 and BC4582

22. S-Adenosylmethioninamine:putrescine 3-aminopropyltransferase, EC 2.5.1.16
   Putrescine + S-Adenosylmethioninamine => H+ + 5-Methylthioadenosine + Spermidine  (cytosol)
   Genes: BC5213 and BC5371

23. O-acetyl-L-homoserine:hydrogen sulfide S-(3-amino-3-carboxypropyl)transferase, EC 2.5.1.49, 4.2.99.10
   H2S + O-Acetyl-L-homoserine => Acetate + Homocysteine  (cytosol)
   Genes: BC5406 and BC4253

24. Acetyl-CoA:L-homoserine O-acetyltransferase, EC 2.3.1.31
   Acetyl-CoA + L-Homoserine => CoA + O-Acetyl-L-homoserine  (cytosol)
   Genes: BC4730

25. Succinyl-CoA:L-homoserine O-succinyltransferase, EC 2.3.1.46
   Succinyl-CoA + L-Homoserine => CoA + O-Succinyl-L-homoserine  (cytosol)
   Genes: BC5405

26. O-Succinyl-L-homoserine succinate-lyase (deaminating; 2-oxobutanoate-forming), EC 2.5.1.48, 4.3.1.-
   H2O + O-Succinyl-L-homoserine => NH3 + Succinate + H+ + 2-Oxobutyrate  (cytosol)
   Genes: BC4253

Genes: BC0109, BC2503, BC4368, BC0075, BC1763, BC4038, BC0379, BC4032, BC5406, BC4253, BC4003, BC4366, BC4906, BC4254, BC4761, BC0378, BC4033, BC1774, BC5436, BC4730, BC4035, BC4039, BC4369, BC4250, BC5213, BC5371, BC4037, BC5405, BC5214, BC4582, BC4036

Subsystem: Cysteine and methionine metabolism